One subsystem of UTEX (1) (iGEM-IISERP/Dry-Lab-2021), a genome-scale metabolic model of an organism or community that the file does not name: 10 reactions and 10 genes.
The model file names no subsystems; reactions are grouped by the subsystem or pathway that their identifiers have in BiGG, VMH, KEGG or MetaCyc, so a group may be only a fragment of its pathway.

1. (R)-2-Methylmalate hydro-lyase, EC 4.2.1.35
   H2O + Citraconate → D-Citramalate  (cytoplasm)
   Genes: M744_06945 and M744_03470

2. 3-Isopropylmalate hydro-lyase, EC 4.2.1.33
   3-Isopropylmalate ⇌ H2O + 2-Isopropylmaleate  (cytoplasm)
   Genes: M744_06945 and M744_03470

3. 2-Isopropylmalate hydro-lyase, EC 4.2.1.33
   2-Isopropylmalate ⇌ H2O + 2-Isopropylmaleate  (cytoplasm)
   Genes: M744_06945 and M744_03470

4. 3-Isopropylmalate:NAD+ oxidoreductase, EC 1.1.1.85
   NAD + 3-Isopropylmalate → H+ + NADH + 2-isopropyl-3-oxosuccinate  (cytoplasm)
   Genes: M744_08525

5. 2-Oxo-4-methyl-3-carboxypentanoate decarboxylation, EC 2.2.1.6
   H+ + 2-isopropyl-3-oxosuccinate → CO2 + 4MOP  (cytoplasm)
   Genes: M744_02370 and M744_04075

6. (R)-2,3-Dihydroxy-3-methylpentanoate:NADP+ oxidoreductase, EC 1.1.1.86
   NADP + 2,3-Dihydroxy-3-methylvalerate ⇌ H+ + NADPH + (R)-3-Hydroxy-3-methyl-2-oxopentanoate  (cytoplasm)
   Genes: M744_08755

7. (R)-2,3-Dihydroxy-3-methylpentanoate hydro-lyase, EC 4.2.1.9
   2,3-Dihydroxy-3-methylvalerate → H2O + 3MOP  (cytoplasm)
   Genes: M744_13710

8. 2-aceto-2-hydroxybutanoate synthase, EC 2.2.1.6
   H+ + Pyruvate + 2-Oxobutyrate → CO2 + 2-Aceto-2-hydroxybutanoate  (cytoplasm)
   Genes: M744_02370 and M744_04075

9. L-Valine:pyruvate aminotransferase, EC 2.6.1.66
   Pyruvate + L-Valine ⇌ L-Alanine + 3-Methyl-2-oxobutanoate  (cytoplasm)
   Genes: M744_05030

10. 3-Carboxy-3-hydroxy-4-methylpentanoate 3-methyl-2-oxobutanoate-lyase, EC 2.3.3.13
   H2O + Acetyl-CoA + 3-Methyl-2-oxobutanoate → H+ + CoA + 2-Isopropylmalate  (cytoplasm)
   Genes: M744_00830 or M744_09540

Genes: M744_00830, M744_09540, M744_02370, M744_04075, M744_06945, M744_03470, M744_08525, M744_08755, M744_13710, M744_05030

Subsystem: Valine, leucine and isoleucine biosynthesis